One subsystem of AGORA2 Sutterella wadsworthensis 2 1 59BFAA, a genome-scale metabolic model of Sutterella wadsworthensis 2 1 59BFAA, version 2.01: 4 reactions and 9 genes.

1. Acetoacetyl Coenzyme A:Acetate Coa-Transferase, EC 6.2.1.16
   Acetoacetate + ATP + Coenzyme A => Acetoacetyl-CoA + AMP + Diphosphate  (cytosol)
   Genes: unknown gene and (HMPREF9465_RS03130 or HMPREF9465_RS00310 or HMPREF9465_RS00315 or WP_005433727.1 or HMPREF9465_RS02360)

2. ATP:branched-chain-fatty-acid 1-phosphotransferase
   ATP + proton + Isobutyrate, 2-Methylpropanoate <=> 2-Methylpropanoyl phosphate + ADP  (cytosol)
   Genes: WP_005436462.1

3. 2-methylcitrate dehydratase, EC 4.2.1.79
   2-methylcitrate(3-) => (Z)-but-2-ene-1,2,3-tricarboxylate + Water  (cytosol)
   Genes: WP_005436947.1

4. 3-Oxopropanoate:NADP+ oxidoreductase (decarboxylating, CoA-acetylating)
   Coenzyme A + 3-oxopropanoate + Nicotinamide adenine dinucleotide phosphate <=> proton + Malonyl-CoA + Nicotinamide adenine dinucleotide phosphate - reduced  (cytosol)
   Genes: WP_005436469.1 or HMPREF9465_RS09740

Subsystem: Propanoate metabolism